One subsystem of AUG25_reduced_model_CF_ZeLa_P6_Bio17 (LewisLabUCSD/iCHO3K), a genome-scale metabolic model of an organism or community that the file does not name: 821 reactions and 175 genes (part 4 of 5).

505. Amino Acid-Polyamine-Organocation (APC) TCDB:2.A.3.8.15
   l-methionine [cytosol] + l-lysinium(1+) [extracellular space] => l-lysinium(1+) [cytosol] + l-methionine [extracellular space]
   Genes: (Slc7a6 or Slc7a9) and Slc3a2

506. Y+LAT2 Utilized transport
   l-lysinium(1+) [cytosol] + sodium [extracellular space] + l-phenylalanine [extracellular space] => l-phenylalanine [cytosol] + sodium [cytosol] + l-lysinium(1+) [extracellular space]
   Genes: Slc7a6 and Slc3a2

507. Amino Acid-Polyamine-Organocation (APC) TCDB:2.A.3.8.15
   l-tryptophan [cytosol] + l-lysinium(1+) [extracellular space] => l-lysinium(1+) [cytosol] + l-tryptophan [extracellular space]
   Genes: (Slc7a6 or Slc7a9) and Slc3a2

508. Y+LAT2 Utilized transport
   l-lysinium(1+) [cytosol] + sodium [extracellular space] + l-tyrosine [extracellular space] => l-tyrosine [cytosol] + sodium [cytosol] + l-lysinium(1+) [extracellular space]
   Genes: Slc7a6 and Slc3a2

509. Amino Acid-Polyamine-Organocation (APC) TCDB:2.A.3.8.15
   l-tyrosine [cytosol] + l-lysinium(1+) [extracellular space] => l-lysinium(1+) [cytosol] + l-tyrosine [extracellular space]
   Genes: (Slc7a6 or Slc7a9) and Slc3a2

510. Y+LAT2 Utilized transport
   l-lysinium(1+) [cytosol] + sodium [extracellular space] + l-proline [extracellular space] => l-proline [cytosol] + sodium [cytosol] + l-lysinium(1+) [extracellular space]
   Genes: Slc7a6 and Slc3a2

511. Amino Acid-Polyamine-Organocation (APC) TCDB:2.A.3.8.15
   l-leucine [cytosol] + l-lysinium(1+) [extracellular space] => l-lysinium(1+) [cytosol] + l-leucine [extracellular space]
   Genes: (Slc7a6 or Slc7a9) and Slc3a2

512. Y+LAT2 Utilized transport
   l-lysinium(1+) [cytosol] + sodium [extracellular space] + l-valine [extracellular space] => l-valine [cytosol] + sodium [cytosol] + l-lysinium(1+) [extracellular space]
   Genes: Slc7a6 and Slc3a2

513. Amino Acid-Polyamine-Organocation (APC) TCDB:2.A.3.8.15
   l-proline [cytosol] + l-lysinium(1+) [extracellular space] => l-lysinium(1+) [cytosol] + l-proline [extracellular space]
   Genes: (Slc7a6 or Slc7a9) and Slc3a2

514. Y+LAT2 Utilized transport
   l-lysinium(1+) [cytosol] + sodium [extracellular space] + l-threonine [extracellular space] => l-threonine [cytosol] + sodium [cytosol] + l-lysinium(1+) [extracellular space]
   Genes: Slc7a6 and Slc3a2

515. Amino Acid-Polyamine-Organocation (APC) TCDB:2.A.3.8.15
   l-valine [cytosol] + l-lysinium(1+) [extracellular space] => l-lysinium(1+) [cytosol] + l-valine [extracellular space]
   Genes: (Slc7a6 or Slc7a9) and Slc3a2

516. Amino Acid-Polyamine-Organocation (APC) TCDB:2.A.3.8.1
   l-valine [cytosol] + l-serine [extracellular space] <=> l-serine [cytosol] + l-valine [extracellular space]
   Genes: Slc7a5

517. Amino Acid-Polyamine-Organocation (APC) TCDB:2.A.3.8.1
   l-threonine [cytosol] + l-serine [extracellular space] <=> l-serine [cytosol] + l-threonine [extracellular space]
   Genes: Slc7a5

518. Y+LAT2 Utilized transport
   l-serine [cytosol] + sodium [extracellular space] + l-tryptophan [extracellular space] => l-tryptophan [cytosol] + sodium [cytosol] + l-serine [extracellular space]
   Genes: Slc7a6 and Slc3a2

519. Y+LAT2 Utilized transport
   l-tryptophan [cytosol] + sodium [extracellular space] + l-serine [extracellular space] => l-serine [cytosol] + sodium [cytosol] + l-tryptophan [extracellular space]
   Genes: Slc7a6 and Slc3a2

520. Y+LAT2 Utilized transport
   l-serine [cytosol] + sodium [extracellular space] + l-tyrosine [extracellular space] => l-tyrosine [cytosol] + sodium [cytosol] + l-serine [extracellular space]
   Genes: Slc7a6 and Slc3a2

521. Y+LAT2 Utilized transport
   l-tyrosine [cytosol] + sodium [extracellular space] + l-serine [extracellular space] => l-serine [cytosol] + sodium [cytosol] + l-tyrosine [extracellular space]
   Genes: Slc7a6 and Slc3a2

522. Y+LAT2 Utilized transport
   l-serine [cytosol] + sodium [extracellular space] + l-proline [extracellular space] => l-proline [cytosol] + sodium [cytosol] + l-serine [extracellular space]
   Genes: Slc7a6 and Slc3a2

523. Amino Acid-Polyamine-Organocation (APC) TCDB:2.A.3.8.1
   l-proline [cytosol] + l-tyrosine [extracellular space] <=> l-tyrosine [cytosol] + l-proline [extracellular space]
   Genes: Slc7a5

524. Amino Acid-Polyamine-Organocation (APC) TCDB:2.A.3.8.1
   l-valine [cytosol] + l-proline [extracellular space] <=> l-proline [cytosol] + l-valine [extracellular space]
   Genes: Slc7a5 and Slc3a2

525. Amino Acid-Polyamine-Organocation (APC) TCDB:2.A.3.8.1
   l-threonine [cytosol] + l-proline [extracellular space] <=> l-proline [cytosol] + l-threonine [extracellular space]
   Genes: Slc7a5 and Slc3a2

526. Y+LAT2 Utilized transport
   l-proline [cytosol] + sodium [extracellular space] + l-serine [extracellular space] => l-serine [cytosol] + sodium [cytosol] + l-proline [extracellular space]
   Genes: Slc7a6 and Slc3a2

527. Y+LAT2 Utilized transport
   l-methionine [cytosol] + sodium [extracellular space] + l-proline [extracellular space] => l-proline [cytosol] + sodium [cytosol] + l-methionine [extracellular space]
   Genes: Slc7a6 and Slc3a2

528. Y+LAT2 Utilized transport
   l-proline [cytosol] + sodium [extracellular space] + l-methionine [extracellular space] => l-methionine [cytosol] + sodium [cytosol] + l-proline [extracellular space]
   Genes: Slc7a6 and Slc3a2

529. Y+LAT2 Utilized transport
   l-methionine [cytosol] + sodium [extracellular space] + l-valine [extracellular space] => l-valine [cytosol] + sodium [cytosol] + l-methionine [extracellular space]
   Genes: Slc7a6 and Slc3a2

530. Y+LAT2 Utilized transport
   l-valine [cytosol] + sodium [extracellular space] + l-methionine [extracellular space] => l-methionine [cytosol] + sodium [cytosol] + l-valine [extracellular space]
   Genes: Slc7a6 and Slc3a2

531. Y+LAT2 Utilized transport
   l-methionine [cytosol] + sodium [extracellular space] + l-threonine [extracellular space] => l-threonine [cytosol] + sodium [cytosol] + l-methionine [extracellular space]
   Genes: Slc7a6 and Slc3a2

532. Y+LAT2 Utilized transport
   l-threonine [cytosol] + sodium [extracellular space] + l-methionine [extracellular space] => l-methionine [cytosol] + sodium [cytosol] + l-threonine [extracellular space]
   Genes: Slc7a6 and Slc3a2

533. L-threonine via sodium symport
   sodium [extracellular space] + l-threonine [extracellular space] => l-threonine [cytosol] + sodium [cytosol]
   Genes: Slc38a1 or Slc38a2 or Slc38a4

534. Amino Acid-Polyamine-Organocation (APC) TCDB:2.A.3.8.1
   l-threonine [cytosol] + l-tryptophan [extracellular space] <=> l-tryptophan [cytosol] + l-threonine [extracellular space]
   Genes: Slc7a5

535. Amino Acid-Polyamine-Organocation (APC) TCDB:2.A.3.8.1
   l-threonine [cytosol] + l-tyrosine [extracellular space] <=> l-tyrosine [cytosol] + l-threonine [extracellular space]
   Genes: Slc7a5

536. Amino Acid-Polyamine-Organocation (APC) TCDB:2.A.3.8.1
   l-threonine [cytosol] + l-valine [extracellular space] <=> l-valine [cytosol] + l-threonine [extracellular space]
   Genes: Slc7a5 and Slc3a2

537. Y+LAT2 Utilized transport
   l-tryptophan [cytosol] + sodium [extracellular space] + l-threonine [extracellular space] => l-threonine [cytosol] + sodium [cytosol] + l-tryptophan [extracellular space]
   Genes: Slc7a6 and Slc3a2

538. Y+LAT2 Utilized transport
   l-threonine [cytosol] + sodium [extracellular space] + l-tryptophan [extracellular space] => l-tryptophan [cytosol] + sodium [cytosol] + l-threonine [extracellular space]
   Genes: Slc7a6 and Slc3a2

539. Y+LAT2 Utilized transport
   l-tyrosine [cytosol] + sodium [extracellular space] + l-threonine [extracellular space] => l-threonine [cytosol] + sodium [cytosol] + l-tyrosine [extracellular space]
   Genes: Slc7a6 and Slc3a2

540. Y+LAT2 Utilized transport
   l-threonine [cytosol] + sodium [extracellular space] + l-phenylalanine [extracellular space] => l-phenylalanine [cytosol] + sodium [cytosol] + l-threonine [extracellular space]
   Genes: Slc7a6 and Slc3a2

541. Amino Acid-Polyamine-Organocation (APC) TCDB:2.A.3.8.15
   ornithine [extracellular space] + l-phenylalanine [cytosol] => ornithine [cytosol] + l-phenylalanine [extracellular space]
   Genes: (Slc7a6 or Slc7a9) and Slc3a2

542. Y+LAT2 Utilized transport
   ornithine [cytosol] + sodium [extracellular space] + l-tryptophan [extracellular space] => ornithine [extracellular space] + l-tryptophan [cytosol] + sodium [cytosol]
   Genes: Slc7a6 and Slc3a2

543. Amino Acid-Polyamine-Organocation (APC) TCDB:2.A.3.8.15
   ornithine [extracellular space] + l-tryptophan [cytosol] => ornithine [cytosol] + l-tryptophan [extracellular space]
   Genes: (Slc7a6 or Slc7a9) and Slc3a2

544. Y+LAT2 Utilized transport
   ornithine [cytosol] + sodium [extracellular space] + l-phenylalanine [extracellular space] => ornithine [extracellular space] + l-phenylalanine [cytosol] + sodium [cytosol]
   Genes: Slc7a6 and Slc3a2

545. Amino Acid-Polyamine-Organocation (APC) TCDB:2.A.3.8.15
   ornithine [extracellular space] + l-tyrosine [cytosol] => ornithine [cytosol] + l-tyrosine [extracellular space]
   Genes: (Slc7a6 or Slc7a9) and Slc3a2

546. Y+LAT2 Utilized transport
   ornithine [cytosol] + sodium [extracellular space] + l-tyrosine [extracellular space] => ornithine [extracellular space] + l-tyrosine [cytosol] + sodium [cytosol]
   Genes: Slc7a6 and Slc3a2

547. Amino Acid-Polyamine-Organocation (APC) TCDB:2.A.3.8.15
   ornithine [extracellular space] + l-proline [cytosol] => ornithine [cytosol] + l-proline [extracellular space]
   Genes: (Slc7a6 or Slc7a9) and Slc3a2

548. Y+LAT2 Utilized transport
   ornithine [cytosol] + sodium [extracellular space] + l-proline [extracellular space] => ornithine [extracellular space] + l-proline [cytosol] + sodium [cytosol]
   Genes: Slc7a6 and Slc3a2

549. Amino Acid-Polyamine-Organocation (APC) TCDB:2.A.3.8.15
   ornithine [extracellular space] + l-valine [cytosol] => ornithine [cytosol] + l-valine [extracellular space]
   Genes: (Slc7a6 or Slc7a9) and Slc3a2

550. Y+LAT2 Utilized transport
   ornithine [cytosol] + sodium [extracellular space] + l-valine [extracellular space] => ornithine [extracellular space] + l-valine [cytosol] + sodium [cytosol]
   Genes: Slc7a6 and Slc3a2

551. Amino Acid-Polyamine-Organocation (APC) TCDB:2.A.3.8.15
   ornithine [extracellular space] + l-threonine [cytosol] => ornithine [cytosol] + l-threonine [extracellular space]
   Genes: (Slc7a6 or Slc7a9) and Slc3a2

552. Y+LAT2 Utilized transport
   ornithine [cytosol] + sodium [extracellular space] + l-threonine [extracellular space] => ornithine [extracellular space] + l-threonine [cytosol] + sodium [cytosol]
   Genes: Slc7a6 and Slc3a2

553. Y+LAT2 Utilized transport
   l-threonine [cytosol] + sodium [extracellular space] + l-tyrosine [extracellular space] => l-tyrosine [cytosol] + sodium [cytosol] + l-threonine [extracellular space]
   Genes: Slc7a6 and Slc3a2

554. Y+LAT2 Utilized transport
   l-proline [cytosol] + sodium [extracellular space] + l-threonine [extracellular space] => l-threonine [cytosol] + sodium [cytosol] + l-proline [extracellular space]
   Genes: Slc7a6 and Slc3a2

555. Y+LAT2 Utilized transport
   l-tryptophan [cytosol] + sodium [extracellular space] + l-proline [extracellular space] => l-proline [cytosol] + sodium [cytosol] + l-tryptophan [extracellular space]
   Genes: Slc7a6 and Slc3a2

556. Y+LAT2 Utilized transport
   l-proline [cytosol] + sodium [extracellular space] + l-tryptophan [extracellular space] => l-tryptophan [cytosol] + sodium [cytosol] + l-proline [extracellular space]
   Genes: Slc7a6 and Slc3a2

557. Y+LAT2 Utilized transport
   l-tyrosine [cytosol] + sodium [extracellular space] + l-proline [extracellular space] => l-proline [cytosol] + sodium [cytosol] + l-tyrosine [extracellular space]
   Genes: Slc7a6 and Slc3a2

558. Y+LAT2 Utilized transport
   l-proline [cytosol] + sodium [extracellular space] + l-tyrosine [extracellular space] => l-tyrosine [cytosol] + sodium [cytosol] + l-proline [extracellular space]
   Genes: Slc7a6 and Slc3a2

559. Y+LAT2 Utilized transport
   l-valine [cytosol] + sodium [extracellular space] + l-proline [extracellular space] => l-proline [cytosol] + sodium [cytosol] + l-valine [extracellular space]
   Genes: Slc7a6 and Slc3a2

560. Y+LAT2 Utilized transport
   l-proline [cytosol] + sodium [extracellular space] + l-valine [extracellular space] => l-valine [cytosol] + sodium [cytosol] + l-proline [extracellular space]
   Genes: Slc7a6 and Slc3a2

561. Y+LAT2 Utilized transport
   l-threonine [cytosol] + sodium [extracellular space] + l-proline [extracellular space] => l-proline [cytosol] + sodium [cytosol] + l-threonine [extracellular space]
   Genes: Slc7a6 and Slc3a2

562. Y+LAT2 Utilized transport
   l-valine [cytosol] + sodium [extracellular space] + l-threonine [extracellular space] => l-threonine [cytosol] + sodium [cytosol] + l-valine [extracellular space]
   Genes: Slc7a6 and Slc3a2

563. Y+LAT2 Utilized transport
   l-threonine [cytosol] + sodium [extracellular space] + l-valine [extracellular space] => l-valine [cytosol] + sodium [cytosol] + l-threonine [extracellular space]
   Genes: Slc7a6 and Slc3a2

564. Y+LAT2 Utilized transport
   l-histidine [cytosol] + sodium [extracellular space] + l-threonine [extracellular space] => l-threonine [cytosol] + sodium [cytosol] + l-histidine [extracellular space]
   Genes: Slc7a6 and Slc3a2

565. Amino Acid-Polyamine-Organocation (APC) TCDB:2.A.3.8.15
   l-threonine [cytosol] + l-lysinium(1+) [extracellular space] => l-lysinium(1+) [cytosol] + l-threonine [extracellular space]
   Genes: (Slc7a6 or Slc7a9) and Slc3a2

566. Amino Acid-Polyamine-Organocation (APC) TCDB:2.A.3.8.15
   l-threonine [cytosol] + l-argininium(1+) [extracellular space] => l-argininium(1+) [cytosol] + l-threonine [extracellular space]
   Genes: (Slc7a6 or Slc7a9) and Slc3a2

567. Amino Acid-Polyamine-Organocation (APC) TCDB:2.A.3.8.1
   l-valine [cytosol] + l-tryptophan [extracellular space] <=> l-tryptophan [cytosol] + l-valine [extracellular space]
   Genes: Slc7a5

568. Amino Acid-Polyamine-Organocation (APC) TCDB:2.A.3.8.1
   l-tyrosine [cytosol] + l-tryptophan [extracellular space] <=> l-tryptophan [cytosol] + l-tyrosine [extracellular space]
   Genes: Slc7a5

569. Y+LAT2 Utilized transport
   l-tryptophan [cytosol] + sodium [extracellular space] + l-tyrosine [extracellular space] => l-tyrosine [cytosol] + sodium [cytosol] + l-tryptophan [extracellular space]
   Genes: Slc7a6 and Slc3a2

570. Y+LAT2 Utilized transport
   l-tyrosine [cytosol] + sodium [extracellular space] + l-tryptophan [extracellular space] => l-tryptophan [cytosol] + sodium [cytosol] + l-tyrosine [extracellular space]
   Genes: Slc7a6 and Slc3a2

571. Y+LAT2 Utilized transport
   l-tryptophan [cytosol] + sodium [extracellular space] + l-valine [extracellular space] => l-valine [cytosol] + sodium [cytosol] + l-tryptophan [extracellular space]
   Genes: Slc7a6 and Slc3a2

572. Y+LAT2 Utilized transport
   l-valine [cytosol] + sodium [extracellular space] + l-tryptophan [extracellular space] => l-tryptophan [cytosol] + sodium [cytosol] + l-valine [extracellular space]
   Genes: Slc7a6 and Slc3a2

573. Amino Acid-Polyamine-Organocation (APC) TCDB:2.A.3.8.1
   l-valine [cytosol] + l-tyrosine [extracellular space] <=> l-tyrosine [cytosol] + l-valine [extracellular space]
   Genes: Slc7a5

574. Y+LAT2 Utilized transport
   l-tyrosine [cytosol] + sodium [extracellular space] + l-valine [extracellular space] => l-valine [cytosol] + sodium [cytosol] + l-tyrosine [extracellular space]
   Genes: Slc7a6 and Slc3a2

575. Y+LAT2 Utilized transport
   l-valine [cytosol] + sodium [extracellular space] + l-tyrosine [extracellular space] => l-tyrosine [cytosol] + sodium [cytosol] + l-valine [extracellular space]
   Genes: Slc7a6 and Slc3a2

576. Y+LAT2 Utilized transport
   l-serine [cytosol] + sodium [extracellular space] + l-valine [extracellular space] => l-valine [cytosol] + sodium [cytosol] + l-serine [extracellular space]
   Genes: Slc7a6 and Slc3a2

577. Y+LAT2 Utilized transport
   l-valine [cytosol] + sodium [extracellular space] + l-serine [extracellular space] => l-serine [cytosol] + sodium [cytosol] + l-valine [extracellular space]
   Genes: Slc7a6 and Slc3a2

578. Amino Acid-Polyamine-Organocation (APC) TCDB:2.A.3.8.15
   l-valine [cytosol] + l-argininium(1+) [extracellular space] => l-argininium(1+) [cytosol] + l-valine [extracellular space]
   Genes: (Slc7a6 or Slc7a9) and Slc3a2

579. heparan sulfate transport, golgi to extracellular
   heparan sulfate proteoglycan [Golgi apparatus] => heparan sulfate proteoglycan [extracellular space]

580. Hypoxanthine transport
   hypoxanthine [extracellular space] <=> hypoxanthine [cytosol]
   Genes: Slc29a2 or LOC100754792

581. L-iduronate transport, extracellular
   l-iduronate [extracellular space] <=> l-iduronate [cytosol]

582. Transport of Indole-3-Acetate
   indole 3 acetate c10h8no2 [cytosol] <=> indole 3 acetate c10h8no2 [extracellular space]

583. Inosine transport (diffusion)
   inosine [extracellular space] <=> inosine [cytosol]
   Genes: Slc29a2 or LOC100754792

584. keratan sulfate II (core2) transport, golgi to extracellular
   keratan sulfate ii (core 2-linked) [Golgi apparatus] => keratan sulfate ii (core 2-linked) [extracellular space]

585. keratan sulfate II (core4) transport, golgi to extracellular
   keratan sulfate ii (core 4-linked) [Golgi apparatus] => keratan sulfate ii (core 4-linked) [extracellular space]

586. keratan sulfate I transport, golgi to extracellular
   keratan sulfate i [Golgi apparatus] => keratan sulfate i [extracellular space]

587. lactose transport from Golgi to extracellular (via vesicle)
   lactose c12h22o11 [Golgi apparatus] => lactose c12h22o11 [extracellular space]

588. n2m2nmasn transport, Golgi to extracellular
   n-acetyl-beta-d-glucosaminyl-1,2-alpha-d-mannosyl-1,3-(n-acetyl-beta-d-glucosaminyl-1,2-alpha-d-mannosyl-1,6)-(n-acetyl-beta-d-glucosaminyl-1,4)-beta-d-mannosyl-1,4-n-acetyl-beta-d-glucosaminyl-r [Golgi apparatus] => n-acetyl-beta-d-glucosaminyl-1,2-alpha-d-mannosyl-1,3-(n-acetyl-beta-d-glucosaminyl-1,2-alpha-d-mannosyl-1,6)-(n-acetyl-beta-d-glucosaminyl-1,4)-beta-d-mannosyl-1,4-n-acetyl-beta-d-glucosaminyl-r [extracellular space]

589. oagd3 hs transport
   9-o-acetylated gd3 [cytosol] <=> 9-o-acetylated gd3 [extracellular space]

590. Transport of 1-Alkyl 2-Acteylglycerol 3-Phosphocholine
   atp c10h12n5o13p3 [cytosol] + h2o [cytosol] + 1-alkyl 2-acteylglycerol 3-phosphocholine [cytosol] => H+ [cytosol] + phosphate [cytosol] + adp c10h12n5o10p2 [cytosol] + 1-alkyl 2-acteylglycerol 3-phosphocholine [extracellular space]
   Genes: Abcb4 or Abca1 or Atp8b1 or Atp8b2 or Atp10a

591. Phosphatidylglycerol Transport by ABCa3
   atp c10h12n5o13p3 [cytosol] + h2o [cytosol] + phosphatidylglycerol(1-) [cytosol] => H+ [cytosol] + phosphate [cytosol] + adp c10h12n5o10p2 [cytosol] + phosphatidylglycerol(1-) [extracellular space]
   Genes: Abca3

592. Transport of Phenylpyruvate via Proton Symport
   H+ [extracellular space] + keto-phenylpyruvate [extracellular space] <=> H+ [cytosol] + phenylpyruvate [cytosol]
   Genes: Slc16a1 or Slc16a7 or Slc16a3

593. phosphate transport in/out via Na+ symporter
   1.5 sodium [extracellular space] + phosphate [extracellular space] <=> phosphate [cytosol] + 1.5 sodium [cytosol]
   Genes: Slc20a1 or Slc20a2

594. phosphate transport in/out via two Na+ symporter
   2 sodium [extracellular space] + phosphate [extracellular space] <=> phosphate [cytosol] + 2 sodium [cytosol]
   Genes: Slc34a3 or Slc20a2 or Slc20a1

595. pyruvate reversible transport via proton symport
   H+ [extracellular space] + pyruvate [extracellular space] <=> H+ [cytosol] + pyruvate [cytosol]
   Genes: Slc16a3 or Slc16a7 or Slc16a1

596. Acetoacetate/Pyruvate extracellular transport
   acetoacetate [cytosol] + pyruvate [extracellular space] <=> pyruvate [cytosol] + acetoacetate [extracellular space]
   Genes: Slc16a1

597. acetoacetate transport via proton symport
   H+ [extracellular space] + acetoacetate [extracellular space] <=> H+ [cytosol] + acetoacetate [cytosol]
   Genes: Slc16a1 or Slc16a7 or Slc16a8 or Slc16a3 or Slc16a14

598. Acetoacetate/Acetate extracellular transport
   acetoacetate [cytosol] + acetate [extracellular space] <=> acetate [cytosol] + acetoacetate [extracellular space]
   Genes: Slc16a1

599. acetate reversible transport via proton symport
   H+ [extracellular space] + acetate [extracellular space] <=> H+ [cytosol] + acetate [cytosol]
   Genes: Slc16a1 or Slc16a7 or Slc16a8 or Slc16a3 or Slc16a14

600. 2-Hydroxybutyrate/Acetate extracellular transport
   2 hydroxybutyrate c4h7o3 [cytosol] + acetate [extracellular space] <=> acetate [cytosol] + 2 hydroxybutyrate c4h7o3 [extracellular space]
   Genes: Slc16a1

601. 2-hydroxybutyrate cotransport with proton
   H+ [extracellular space] + 2 hydroxybutyrate c4h7o3 [extracellular space] <=> H+ [cytosol] + 2 hydroxybutyrate c4h7o3 [cytosol]
   Genes: Slc16a7 or Slc16a1 or Slc16a3 or Slc16a8

602. 2-Hydroxybutyrate/Acetoacetate extracellular transport
   acetoacetate [cytosol] + 2 hydroxybutyrate c4h7o3 [extracellular space] <=> 2 hydroxybutyrate c4h7o3 [cytosol] + acetoacetate [extracellular space]
   Genes: Slc16a1

603. 2-Hydroxybutyrate/pyruvate extracellular transport
   2 hydroxybutyrate c4h7o3 [cytosol] + pyruvate [extracellular space] <=> pyruvate [cytosol] + 2 hydroxybutyrate c4h7o3 [extracellular space]
   Genes: Slc16a1

604. 2-Hydroxybutyrate/Formate extracellular transport
   2 hydroxybutyrate c4h7o3 [cytosol] + formate [extracellular space] <=> formate [cytosol] + 2 hydroxybutyrate c4h7o3 [extracellular space]
   Genes: Slc16a1

605. 2-Hydroxybutyrate/Propionate extracellular transport
   2 hydroxybutyrate c4h7o3 [cytosol] + propionate (n-c3:0) [extracellular space] <=> 2 hydroxybutyrate c4h7o3 [extracellular space] + propionate (n-c3:0) [cytosol]
   Genes: Slc16a1

606. 2-Hydroxybutyrate/Lactate extracellular transport
   (s)-lactate [extracellular space] + 2 hydroxybutyrate c4h7o3 [cytosol] <=> (s)-lactate [cytosol] + 2 hydroxybutyrate c4h7o3 [extracellular space]
   Genes: Slc16a1

607. 2-Hydroxybutyrate/Butyrate extracellular transport
   2 hydroxybutyrate c4h7o3 [cytosol] + butyrate (n-c4:0) [extracellular space] <=> 2 hydroxybutyrate c4h7o3 [extracellular space] + butyrate (n-c4:0) [cytosol]
   Genes: Slc16a1

608. 2-Hydroxybutyrate/retinoate extracellular transport
   2 hydroxybutyrate c4h7o3 [cytosol] + retinoate [extracellular space] <=> 2 hydroxybutyrate c4h7o3 [extracellular space] + retinoate [cytosol]
   Genes: Slc16a1

609. 2-oxoglutarate/2-hydroxybutyrate extracellular transport
   2 hydroxybutyrate c4h7o3 [cytosol] + 2-oxoglutarate [extracellular space] <=> 2-oxoglutarate [cytosol] + 2 hydroxybutyrate c4h7o3 [extracellular space]
   Genes: Slc16a1

610. 3-hydroxybutyrate/2-hydroxybutyrate extracellular transport
   2 hydroxybutyrate c4h7o3 [cytosol] + (r)-3-hydroxybutanoate [extracellular space] <=> 2 hydroxybutyrate c4h7o3 [extracellular space] + (r)-3-hydroxybutanoate [cytosol]
   Genes: Slc16a1

611. Major Facilitator(MFS) TCDB:2.A.1.13.1
   (r)-3-hydroxybutanoate [cytosol] + pyruvate [extracellular space] <=> pyruvate [cytosol] + (r)-3-hydroxybutanoate [extracellular space]
   Genes: Slc16a1

612. 2-oxoglutarate/3-hydroxybutyrate extracellular transport
   2-oxoglutarate [extracellular space] + (r)-3-hydroxybutanoate [cytosol] <=> 2-oxoglutarate [cytosol] + (r)-3-hydroxybutanoate [extracellular space]
   Genes: Slc16a1

613. Major Facilitator(MFS) TCDB:2.A.1.13.1
   2-oxoglutarate [cytosol] + pyruvate [extracellular space] <=> pyruvate [cytosol] + 2-oxoglutarate [extracellular space]
   Genes: Slc16a1

614. Oxoglutarate active transport
   sodium [extracellular space] + 2-oxoglutarate [extracellular space] => 2-oxoglutarate [cytosol] + sodium [cytosol]
   Genes: Slc25a19 or Slc25a21

615. 2-oxoglutarate/Acetate extracellular transport
   acetate [cytosol] + 2-oxoglutarate [extracellular space] <=> 2-oxoglutarate [cytosol] + acetate [extracellular space]
   Genes: Slc16a1

616. Major Facilitator(MFS) TCDB:2.A.1.13.1
   acetate [cytosol] + pyruvate [extracellular space] <=> pyruvate [cytosol] + acetate [extracellular space]
   Genes: Slc16a1

617. Acetate/formate extracellular transport
   formate [cytosol] + acetate [extracellular space] <=> acetate [cytosol] + formate [extracellular space]
   Genes: Slc16a1

618. Acetate/Propionate extracellular transport
   acetate [extracellular space] + propionate (n-c3:0) [cytosol] <=> acetate [cytosol] + propionate (n-c3:0) [extracellular space]
   Genes: Slc16a1

619. Acetate/Lactate extracellular transport
   (s)-lactate [cytosol] + acetate [extracellular space] <=> acetate [cytosol] + (s)-lactate [extracellular space]
   Genes: Slc16a1

620. Acetate/Butyrate extracellular transport
   acetate [extracellular space] + butyrate (n-c4:0) [cytosol] <=> acetate [cytosol] + butyrate (n-c4:0) [extracellular space]
   Genes: Slc16a1

621. Acetate/retinoate extracellular transport
   acetate [extracellular space] + retinoate [cytosol] <=> acetate [cytosol] + retinoate [extracellular space]
   Genes: Slc16a1

622. Acetate/3-hydroxybutyrate extracellular transport
   acetate [extracellular space] + (r)-3-hydroxybutanoate [cytosol] <=> acetate [cytosol] + (r)-3-hydroxybutanoate [extracellular space]
   Genes: Slc16a1

623. Formate/3-hydroxybutyrate extracellular transport
   (r)-3-hydroxybutanoate [cytosol] + formate [extracellular space] <=> formate [cytosol] + (r)-3-hydroxybutanoate [extracellular space]
   Genes: Slc16a1

624. Major Facilitator(MFS) TCDB:2.A.1.13.1
   (r)-3-hydroxybutanoate [cytosol] + propionate (n-c3:0) [extracellular space] <=> (r)-3-hydroxybutanoate [extracellular space] + propionate (n-c3:0) [cytosol]
   Genes: Slc16a1

625. 3-hydroxybutyrate/Acetoacetate extracellular transport
   acetoacetate [extracellular space] + (r)-3-hydroxybutanoate [cytosol] <=> acetoacetate [cytosol] + (r)-3-hydroxybutanoate [extracellular space]
   Genes: Slc16a1

626. Acetoacetate/formate extracellular transport
   acetoacetate [cytosol] + formate [extracellular space] <=> formate [cytosol] + acetoacetate [extracellular space]
   Genes: Slc16a1

627. Acetoacetate/Pyruvate extracellular transport
   acetoacetate [cytosol] + propionate (n-c3:0) [extracellular space] <=> acetoacetate [extracellular space] + propionate (n-c3:0) [cytosol]
   Genes: Slc16a1

628. Acetoacetate/lactate extracellular transport
   acetoacetate [cytosol] + (s)-lactate [extracellular space] <=> (s)-lactate [cytosol] + acetoacetate [extracellular space]
   Genes: Slc16a1

629. Acetoacetate/retinoate extracellular transport
   acetoacetate [cytosol] + retinoate [extracellular space] <=> acetoacetate [extracellular space] + retinoate [cytosol]
   Genes: Slc16a1

630. 2-oxoglutarate/Acetoacetate extracellular transport
   acetoacetate [cytosol] + 2-oxoglutarate [extracellular space] <=> 2-oxoglutarate [cytosol] + acetoacetate [extracellular space]
   Genes: Slc16a1

631. Butyrate/Acetoacetate extracellular transport
   acetoacetate [extracellular space] + butyrate (n-c4:0) [cytosol] <=> acetoacetate [cytosol] + butyrate (n-c4:0) [extracellular space]
   Genes: Slc16a1

632. Butyrate transport via proton symport, reversible
   H+ [extracellular space] + butyrate (n-c4:0) [extracellular space] <=> H+ [cytosol] + butyrate (n-c4:0) [cytosol]
   Genes: Slc16a1

633. HMR_0155
   butyrate (n-c4:0) [extracellular space] <=> butyrate (n-c4:0) [cytosol]
   Genes: Slc27a6 or Fabp3 or Slc27a1 or Cd36 or Slc27a3 or LOC100754451 or Fabp1 or Fabp7 or Fabp5 or Slc27a4 or Fabp6 or Fabp4 or Fabp12 or Fabp9

634. Major Facilitator(MFS) TCDB:2.A.1.13.1
   butyrate (n-c4:0) [cytosol] + pyruvate [extracellular space] <=> pyruvate [cytosol] + butyrate (n-c4:0) [extracellular space]
   Genes: Slc16a1

635. 2-oxoglutarate/Butyrate extracellular transport
   2-oxoglutarate [extracellular space] + butyrate (n-c4:0) [cytosol] <=> 2-oxoglutarate [cytosol] + butyrate (n-c4:0) [extracellular space]
   Genes: Slc16a1

636. 2-oxoglutarate/Formate extracellular transport
   formate [cytosol] + 2-oxoglutarate [extracellular space] <=> 2-oxoglutarate [cytosol] + formate [extracellular space]
   Genes: Slc16a1

637. 2-oxoglutarate/Propionate extracellular transport
   2-oxoglutarate [extracellular space] + propionate (n-c3:0) [cytosol] <=> 2-oxoglutarate [cytosol] + propionate (n-c3:0) [extracellular space]
   Genes: Slc16a1

638. 2-oxoglutarate/Lactate extracellular transport
   (s)-lactate [cytosol] + 2-oxoglutarate [extracellular space] <=> 2-oxoglutarate [cytosol] + (s)-lactate [extracellular space]
   Genes: Slc16a1

639. 2-oxoglutarate/retinoate extracellular transport
   2-oxoglutarate [extracellular space] + retinoate [cytosol] <=> 2-oxoglutarate [cytosol] + retinoate [extracellular space]
   Genes: Slc16a1

640. Major Facilitator(MFS) TCDB:2.A.1.13.1
   retinoate [cytosol] + pyruvate [extracellular space] <=> pyruvate [cytosol] + retinoate [extracellular space]
   Genes: Slc16a1

641. Major Facilitator (Mfs) Tcdb:2.A.1.13.1
   formate [cytosol] + pyruvate [extracellular space] <=> pyruvate [cytosol] + formate [extracellular space]
   Genes: Slc16a1

642. Formate/Propionate extracellular transport
   formate [extracellular space] + propionate (n-c3:0) [cytosol] <=> formate [cytosol] + propionate (n-c3:0) [extracellular space]
   Genes: Slc16a1

643. Formate/Lactate extracellular transport
   (s)-lactate [cytosol] + formate [extracellular space] <=> formate [cytosol] + (s)-lactate [extracellular space]
   Genes: Slc16a1

644. Formate/Butyrate extracellular transport
   butyrate (n-c4:0) [cytosol] + formate [extracellular space] <=> formate [cytosol] + butyrate (n-c4:0) [extracellular space]
   Genes: Slc16a1

645. Major Facilitator(MFS) TCDB:2.A.1.13.1
   butyrate (n-c4:0) [cytosol] + propionate (n-c3:0) [extracellular space] <=> butyrate (n-c4:0) [extracellular space] + propionate (n-c3:0) [cytosol]
   Genes: Slc16a1

646. Butyrate/Acetoacetate extracellular transport
   (s)-lactate [extracellular space] + butyrate (n-c4:0) [cytosol] <=> (s)-lactate [cytosol] + butyrate (n-c4:0) [extracellular space]
   Genes: Slc16a1

647. Butyrate/retinoate extracellular transport
   butyrate (n-c4:0) [extracellular space] + retinoate [cytosol] <=> butyrate (n-c4:0) [cytosol] + retinoate [extracellular space]
   Genes: Slc16a1

648. Butyrate/3-hydroxybutyrate extracellular transport
   (r)-3-hydroxybutanoate [cytosol] + butyrate (n-c4:0) [extracellular space] <=> (r)-3-hydroxybutanoate [extracellular space] + butyrate (n-c4:0) [cytosol]
   Genes: Slc16a1

649. 3-hydroxybutyrate/lactate extracellular transport
   (s)-lactate [extracellular space] + (r)-3-hydroxybutanoate [cytosol] <=> (s)-lactate [cytosol] + (r)-3-hydroxybutanoate [extracellular space]
   Genes: Slc16a1

650. 3-hydroxybutyrate/retinoate extracellular transport
   (r)-3-hydroxybutanoate [cytosol] + retinoate [extracellular space] <=> (r)-3-hydroxybutanoate [extracellular space] + retinoate [cytosol]
   Genes: Slc16a1

651. Formate/retinoate extracellular transport
   formate [extracellular space] + retinoate [cytosol] <=> formate [cytosol] + retinoate [extracellular space]
   Genes: Slc16a1

652. Major Facilitator(MFS) TCDB:2.A.1.13.1
   retinoate [cytosol] + propionate (n-c3:0) [extracellular space] <=> propionate (n-c3:0) [cytosol] + retinoate [extracellular space]
   Genes: Slc16a1

653. Major Facilitator(MFS) TCDB:2.A.1.13.1
   propionate (n-c3:0) [cytosol] + pyruvate [extracellular space] <=> pyruvate [cytosol] + propionate (n-c3:0) [extracellular space]
   Genes: Slc16a1

654. Major Facilitator(MFS) TCDB:2.A.1.13.1
   (s)-lactate [cytosol] + propionate (n-c3:0) [extracellular space] <=> (s)-lactate [extracellular space] + propionate (n-c3:0) [cytosol]
   Genes: Slc16a1

655. L-lactate reversible transport via proton symport
   H+ [extracellular space] + (s)-lactate [extracellular space] <=> H+ [cytosol] + (s)-lactate [cytosol]
   Genes: Slc16a7 or Slc16a8 or Slc16a1 or Slc16a3 or Bsg

656. Major Facilitator(MFS) TCDB:2.A.1.13.1
   (s)-lactate [cytosol] + pyruvate [extracellular space] <=> pyruvate [cytosol] + (s)-lactate [extracellular space]
   Genes: Slc16a1

657. Lactate/retinoate extracellular transport
   (s)-lactate [extracellular space] + retinoate [cytosol] <=> (s)-lactate [cytosol] + retinoate [extracellular space]
   Genes: Slc16a1

658. Organic anion transporter 5 Utilized transport
   prostaglandin a2 [extracellular space] <=> prostaglandin a2 [cytosol]
   Genes: LOC100758921

659. s2l2fn2m2masn transport, Golgi to extracellular
   pa6 [Golgi apparatus] => pa6 [extracellular space]

660. sulfate transport via bicarbonate countertransport
   2 bicarbonate [cytosol] + sulfate [extracellular space] => sulfate [cytosol] + 2 bicarbonate [extracellular space]
   Genes: Slc26a7 or Slc26a9 or Slc26a2 or Slc26a8 or Slc26a11 or Slc26a1 or Slc26a3 or Slc26a6

661. Cholic acid 3-sulfate transport via bicarbonate countertransport
   bicarbonate [cytosol] + cholic acid 3-sulfate [extracellular space] <=> bicarbonate [extracellular space] + cholic acid 3-sulfate [cytosol]
   Genes: Slco1b3

662. Cholic acid 3-sulfate ABC bile acid transporter
   atp c10h12n5o13p3 [cytosol] + h2o [cytosol] + cholic acid 3-sulfate [cytosol] => H+ [cytosol] + phosphate [cytosol] + adp c10h12n5o10p2 [cytosol] + cholic acid 3-sulfate [extracellular space]
   Genes: Abcc3 or Abcc4 or Abcc2 or Abcg2

663. Deoxycholic acid 3-sulfate transport via bicarbonate countertransport
   bicarbonate [cytosol] + deoxycholic acid 3-sulfate [extracellular space] <=> bicarbonate [extracellular space] + deoxycholic acid 3-sulfate [cytosol]
   Genes: Slco1b3

664. Deoxycholic acid 3-sulfate ABC bile acid transporter
   atp c10h12n5o13p3 [cytosol] + h2o [cytosol] + deoxycholic acid 3-sulfate [cytosol] => H+ [cytosol] + phosphate [cytosol] + adp c10h12n5o10p2 [cytosol] + deoxycholic acid 3-sulfate [extracellular space]
   Genes: Abcc3 or Abcc4 or Abcc2 or Abcg2

665. estradiol glucuronide transport via bicarbonate countertransport
   bicarbonate [cytosol] + 17beta-estradiol 3-glucosiduronic acid [extracellular space] <=> bicarbonate [extracellular space] + 17beta-estradiol 3-glucosiduronic acid [cytosol]
   Genes: Slco1b3 or Slco4a1 or Slco1c1

666. 17-beta-D-glucuronide transport (ATP-dependent)
   atp c10h12n5o13p3 [cytosol] + h2o [cytosol] + 17beta-estradiol 3-glucosiduronic acid [cytosol] => H+ [cytosol] + phosphate [cytosol] + adp c10h12n5o10p2 [cytosol] + 17beta-estradiol 3-glucosiduronic acid [extracellular space]
   Genes: Abcc4 or Abcc1 or Abcc2 or Abcc3

667. estrone 3-sulfate transport via bicarbonate countertransport
   bicarbonate [cytosol] + estrone 3-sulfate [extracellular space] <=> bicarbonate [extracellular space] + estrone 3-sulfate [cytosol]
   Genes: LOC100771487 or Slco1b3 or LOC100771780 or Slco4c1 or Slco2b1 or Slco1c1 or Slco3a1 or Slco4a1

668. Estrone sulfate compound transport
   atp c10h12n5o13p3 [cytosol] + h2o [cytosol] + estrone 3-sulfate [cytosol] => H+ [cytosol] + phosphate [cytosol] + adp c10h12n5o10p2 [cytosol] + estrone 3-sulfate [extracellular space]
   Genes: LOC100773221

669. Glycocholic acid 3-sulfate transport via bicarbonate countertransport
   bicarbonate [cytosol] + glycocholic acid 3-sulfate [extracellular space] <=> bicarbonate [extracellular space] + glycocholic acid 3-sulfate [cytosol]
   Genes: Slco1b3

670. Glycocholic acid 3-sulfate ABC bile acid transporter
   atp c10h12n5o13p3 [cytosol] + h2o [cytosol] + glycocholic acid 3-sulfate [cytosol] => H+ [cytosol] + phosphate [cytosol] + adp c10h12n5o10p2 [cytosol] + glycocholic acid 3-sulfate [extracellular space]
   Genes: Abcc3 or Abcc4 or Abcc2 or Abcg2

671. Glycochenodeoxycholic acid 3-sulfate via bicarbonate countertransport
   bicarbonate [cytosol] + glycochenodeoxycholic acid 3-sulfate [extracellular space] <=> bicarbonate [extracellular space] + glycochenodeoxycholic acid 3-sulfate [cytosol]
   Genes: Slco1b3

672. Glycochenodeoxycholic acid 3-sulfate ABC bile acid transporter
   atp c10h12n5o13p3 [cytosol] + h2o [cytosol] + glycochenodeoxycholic acid 3-sulfate [cytosol] => H+ [cytosol] + phosphate [cytosol] + adp c10h12n5o10p2 [cytosol] + glycochenodeoxycholic acid 3-sulfate [extracellular space]
   Genes: Abcc3 or Abcc4 or Abcc2 or Abcg2

673. Glycodeoxycholic acid 3-sulfate via bicarbonate countertransport
   bicarbonate [cytosol] + glycodeoxycholic acid 3-sulfate [extracellular space] <=> bicarbonate [extracellular space] + glycodeoxycholic acid 3-sulfate [cytosol]
   Genes: Slco1b3

674. Glycodeoxycholic acid 3-sulfate ABC bile acid transporter
   atp c10h12n5o13p3 [cytosol] + h2o [cytosol] + glycodeoxycholic acid 3-sulfate [cytosol] => H+ [cytosol] + phosphate [cytosol] + adp c10h12n5o10p2 [cytosol] + glycodeoxycholic acid 3-sulfate [extracellular space]
   Genes: Abcc3 or Abcc4 or Abcc2 or Abcg2

Subsystem: TRANSPORT, EXTRACELLULAR